# Cardiolipin Biosynthesis CL(12:0/16:0/18:1(11Z)/24:1(9Z)) (PW007238)

Organism: Saccharomyces cerevisiae S288C
Source: YMDB

## Proteins
Probable 1-acyl-sn-glycerol-3-phosphate acyltransferase (SLC1, YDL052C, P33333); Glycerol-3-phosphate O-acyltransferase 1 (GPT1, YBL011W, P32784); Glycerol-3-phosphate O-acyltransferase 2 (GPT2, YKR067W, P36148); Lysophospholipid acyltransferase (ALE1, YOR175C, Q08548); CDP-diacylglycerol--glycerol-3-phosphate 3-phosphatidyltransferase (PGS1, YCL004W, P25578); Phosphatidate cytidylyltransferase (CDS1, YBR029C, P38221); Cardiolipin synthase (CRD1, YDL142C, Q07560); Lipase 5 (TGL5, YOR081C, Q12043); Lipase 4 (TGL4, YKR089C, P36165); Phosphatidylglycerophosphatase GEP4, mitochondrial (GEP4, YHR100C, P38812); Taz1p (N1NWI7); Cld1p (N1P9W4); Mitochondrial distribution and morphology protein 35 (MDM35, YKL053C-A, O60200); Mitochondrial distribution and morphology protein 10 (MDM10, YAL010C, P18409); Maintenance of mitochondrial morphology protein 1 (MMM1, YLL006W, P41800); Mitochondrial distribution and morphology protein 34 (MDM34, YGL219C, P53083); Phosphatidate cytidylyltransferase, mitochondrial (TAM41, YGR046W, P53230); Protein UPS1, mitochondrial (UPS1, YLR193C, Q05776); Lysophosphatidic acid:oleoyl-CoA acyltransferase 1 (LOA1, YPR139C, Q06508); Mitochondrial distribution and morphology protein 12 (MDM12, YOL009C, Q92328)

## Metabolites
Coenzyme A; Glycerol 3-phosphate; Pyrophosphate; LPA(16:0/0:0); Cytidine triphosphate; Palmityl-CoA; Dihydroxyacetone phosphate; Cytidine monophosphate; NADPH; NADP; hexadec-2-enoyl-CoA; palmitoyl-CoA; hydron; water; phosphate; PA(12:0/16:0); PA(16:0/16:1(9Z)); CL(12:0/16:0/18:1(11Z)/24:1(9Z)); 1-MLCL(0:0/16:0/16:0/16:0); 2-MLCL(16:0/16:0/16:0/0:0); CDP-DG(12:0/16:0); CDP-DG(18:1(11Z)/24:1(9Z)); PGP(16:0/16:0); PG(16:0/16:0); Glycerone phosphate

## Reactions of these enzymes among the pathway's metabolites
1. PA(12:0/16:0) + Hydrogen Ion + Cytidine triphosphate => Pyrophosphate + CDP-DG(12:0/16:0); enzyme: Phosphatidate cytidylyltransferase (CDS1), Phosphatidate cytidylyltransferase, mitochondrial (TAM41)
2. CDP-DG(12:0/16:0) + Glycerol 3-phosphate => PGP(16:0/16:0) + Hydrogen Ion + Cytidine monophosphate; enzyme: CDP-diacylglycerol--glycerol-3-phosphate 3-phosphatidyltransferase (PGS1)
3. PGP(16:0/16:0) + water => phosphate + PG(16:0/16:0); enzyme: Phosphatidylglycerophosphatase GEP4, mitochondrial (GEP4)
4. PG(16:0/16:0) + CDP-DG(18:1(11Z)/24:1(9Z)) => Cytidine monophosphate + Hydrogen Ion + CL(12:0/16:0/18:1(11Z)/24:1(9Z)); enzyme: Cardiolipin synthase (CRD1)
5. CL(12:0/16:0/18:1(11Z)/24:1(9Z)) => 1-MLCL(0:0/16:0/16:0/16:0); enzyme: Cld1p (N1P9W4)
6. 2-MLCL(16:0/16:0/16:0/0:0) => CL(12:0/16:0/18:1(11Z)/24:1(9Z)); enzyme: Taz1p (N1NWI7)